Organism: Homo sapiens
Category: Metabolic

Reactions
1. NADH + Dihydroxyacetone phosphate + Hydrogen Ion => NAD + Glycerol 3-phosphate; enzyme: Glycerol-3-phosphate dehydrogenase [NAD(+)], cytoplasmic (GPD1)
2. Docosadienoyl-CoA + Glycerol 3-phosphate => Coenzyme A + LPA(22:2(13Z,16Z)/0:0); enzyme: Glycerol-3-phosphate acyltransferase 1, mitochondrial (GPAM)
3. Linoleoyl-CoA + LPA(22:2(13Z,16Z)/0:0) => Coenzyme A + PA(22:2(13Z,16Z)/18:2(9Z,12Z)); enzyme: 1-acyl-sn-glycerol-3-phosphate acyltransferase alpha (AGPAT1)
4. Water + PA(22:2(13Z,16Z)/18:2(9Z,12Z)) => DG(22:2(13Z,16Z)/18:2(9Z,12Z)/0:0) + Phosphate; enzyme: Phosphatidate phosphatase LPIN1 (LPIN1)
5. Eicosapentaenoyl-CoA + DG(22:2(13Z,16Z)/18:2(9Z,12Z)/0:0) => Coenzyme A + TG(22:2(13Z,16Z)/18:2(9Z,12Z)/20:5(5Z,8Z,11Z,14Z,17Z)); enzyme: Diacylglycerol O-acyltransferase 1 (DGAT1)

Linked pathways
Glycolysis via Dihydroxyacetone phosphate

Proteins
Glycerol-3-phosphate acyltransferase 1, mitochondrial (GPAM, Q9HCL2); Glycerol-3-phosphate dehydrogenase [NAD(+)], cytoplasmic (GPD1, P21695); 1-acyl-sn-glycerol-3-phosphate acyltransferase alpha (AGPAT1, Q99943); Diacylglycerol O-acyltransferase 1 (DGAT1, O75907); Phosphatidate phosphatase LPIN1 (LPIN1, Q14693)

Metabolites
Coenzyme A; DG(22:2(13Z,16Z)/18:2(9Z,12Z)/0:0); Dihydroxyacetone phosphate; Docosadienoyl-CoA; Eicosapentaenoyl-CoA; Glycerol 3-phosphate; Hydrogen Ion; LPA(22:2(13Z,16Z)/0:0); Linoleoyl-CoA; NAD; NADH; PA(22:2(13Z,16Z)/18:2(9Z,12Z)); Phosphate; TG(22:2(13Z,16Z)/18:2(9Z,12Z)/20:5(5Z,8Z,11Z,14Z,17Z)); Water

Summary
A triglyceride (TG, triacylglycerol, TAG, or triacylglyceride) is an ester derived from glycerol and three fatty acids. Triglycerides are the main constituents of body fat in humans and other animals, as well as vegetable fat. They are also present in the blood to enable the bidirectional transference of adipose fat and blood glucose from the liver, and are a major component of human skin oils. (Wikipedia) De novo biosynthesis of triglycerides is also known as the phosphatidic acid pathway, and it is mainly associated with the liver and adipose tissue. All membrane-localized enzymes are coloured dark green in the image. First, dihydroxyacetone phosphate (or glycerone phosphate) from glycolysis is used by the cytosolic enzyme glycerol-3-phosphate dehydrogenase [NAD(+)] to synthesize sn-glycerol 3-phosphate. Second, the mitochondrial outer membrane enzyme glycerol-3-phosphate acyltransferase esterifies an acyl-group to the sn-1 position of sn-glycerol 3-phosphate to form 1-acyl-sn-glycerol 3-phosphate (lysophosphatidic acid or LPA). The next three steps are localized to the endoplasmic reticulum membrane. The enzyme 1-acyl-sn-glycerol-3-phosphate acyltransferase converts LPA into phosphatidic acid (1,2-diacyl-sn-glycerol 3-phosphate) by esterifying an acyl-group to the sn-2 position of the glycerol backbone. Next, magnesium-dependent phosphatidate phosphatase catalyzes the conversion of phosphatidic acid into diacylglycerol. Last, the enzyme diacylglycerol O-acyltransferase synthesizes triacylglycerol from diacylglycerol and a fatty acyl-CoA.

References
PMID 18238778, PMID 21873652, PMID 16214399, PMID 8944226, PMID 24549054, PMID 7772607, PMID 14702039, PMID 17974005

Pathway: De Novo Triacylglycerol Biosynthesis TG(22:2(13Z,16Z)/18:2(9Z,12Z)/20:5(5Z,8Z,11Z,14Z,17Z)) (SMP0025117, PW025992)